Lysine biosynthesis in Martelella endophytica
Subsystem of KBase model GCF_000960975.1, a genome-scale metabolic model of Martelella endophytica. It holds 13 reactions and 9 genes.
The model file names no subsystems; reactions are grouped by the subsystem or pathway that their identifiers have in BiGG, VMH, KEGG or MetaCyc, so a group may be only a fragment of its pathway.

1. rxn03012 (rxn03012_c0), EC 3.5.99.-
   L-2-Amino-6-oxopimelate -> H2O + H+ + tetrahydrodipicolinate  (cytosol)
   KEGG R04336

2. Acetyl-CoA:L-2,3,4,5-tetrahydrodipicolinate N2-acetyltransferase (rxn03030_c0), EC 2.3.1.89
   H2O + Acetyl-CoA + tetrahydrodipicolinate <-> CoA + L-2-Acetamido-6-oxopimelate  (cytosol)
   Genes: TM49_RS15445
   KEGG R04364

3. Acetyl-L,L-diaminopimelate aminotransferase (rxn03086_c0), EC 2.6.1.-
   L-Glutamate + L-2-Acetamido-6-oxopimelate -> 2-Oxoglutarate + N-acetyl-LL-2,6-diaminopimelate  (cytosol)
   KEGG R04467

4. L-2-Aminoadipate:2-oxoglutarate aminotransferase (rxn01423_c0), EC 2.6.1.39
   2-Oxoglutarate + L-2-Aminoadipate <-> L-Glutamate + 2-Oxoadipate  (cytosol)
   Genes: TM49_RS16070
   KEGG R01939

5. acetyl-CoA:2-oxoglutarate C-acetyltransferase (thioester-hydrolysing, carboxymethyl forming) (rxn00202_c0), EC 2.3.3.14, 4.1.3.21
   H2O + Acetyl-CoA + 2-Oxoglutarate -> CoA + H+ + Homocitrate  (cytosol)
   Genes: TM49_RS15530
   KEGG R00271

6. N6-Acetyl-LL-2,6-diaminoheptanedioate amidohydrolase (rxn01972_c0), EC 3.5.1.47
   H2O + N-acetyl-LL-2,6-diaminopimelate <-> Acetate + LL-2,6-Diaminopimelate  (cytosol)
   Genes: TM49_RS11920
   KEGG R02733

7. LL-2,6-Diaminoheptanedioate 2-epimerase (rxn01974_c0), EC 5.1.1.7
   LL-2,6-Diaminopimelate <-> meso-2,6-Diaminopimelate  (cytosol)
   Genes: TM49_RS08880
   KEGG R02735

8. UDP-N-acetylmuramoyl-L-alanyl-D-glutamate:(L)-meso-2,6-diaminoheptanedioate gamma-ligase (ADP-forming) (rxn02011_c0), EC 6.3.2.13
   ATP + meso-2,6-Diaminopimelate + UDP-N-acetylmuramoyl-L-alanyl-D-glutamate -> ADP + Phosphate + H+ + UDP-N-acetylmuramoyl-L-alanyl-D-gamma-glutamyl-meso-2-6-diaminopimelate  (cytosol)
   Genes: TM49_RS18265
   KEGG R02788

9. UDP-N-acetylmuramoyl-L-alanyl-D-glutamyl-meso-2,6-diaminoheptanedioate:D-alanyl-D-alanine ligase(ADP-forming) (rxn03164_c0), EC 6.3.2.10, 6.3.2.15
   ATP + Ala-Ala + UDP-N-acetylmuramoyl-L-alanyl-D-gamma-glutamyl-meso-2-6-diaminopimelate -> ADP + Phosphate + H+ + UDP-N-acetylmuramoyl-L-alanyl-D-glutamyl-6-carboxy-L-lysyl-D-alanyl- D-alanine  (cytosol)
   KEGG R04617

10. meso-2,6-diaminoheptanedioate carboxy-lyase (L-lysine-forming) (rxn00313_c0), EC 4.1.1.20
   H+ + meso-2,6-Diaminopimelate -> CO2 + L-Lysine  (cytosol)
   Genes: TM49_RS20415
   KEGG R00451

11. N-Succinyl-LL-2,6-diaminoheptanedioate amidohydrolase (rxn01973_c0), EC 3.5.1.18
   H2O + N-Succinyl-L-2,6-diaminopimelate <-> Succinate + LL-2,6-Diaminopimelate  (cytosol)
   Genes: TM49_RS19415
   KEGG R02734

12. Succinyl-CoA:2,3,4,5-tetrahydropyridine-2,6-dicarboxylate N-succinyltransferase (rxn03031_c0), EC 2.3.1.117
   CoA + N-Succinyl-L-2-amino-6-oxopimelate -> H2O + Succinyl-CoA + tetrahydrodipicolinate  (cytosol)
   Genes: TM49_RS19410
   KEGG R04365

13. 2,3,4,5-Tetrahydrodipicolinate:NADP+ oxidoreductase (rxn02929_c0), EC 1.3.1.26
   NADPH + H+ + Dihydrodipicolinate -> NADP + tetrahydrodipicolinate  (cytosol)
   KEGG R04199